One subsystem of Path2Models BMID000000141577, a genome-scale metabolic model of Bordetella bronchiseptica (strain ATCC BAA-588 / NCTC 13252 / RB50): 37 reactions and 102 genes.
The model assigns no subsystems; reactions are grouped by the KEGG pathway of their KEGG reaction, so a group may be only a fragment of its pathway. Arrows are two-way because the pipeline did not curate directions.

1. isocitrate hydro-lyase (cis-aconitate-forming), EC 4.2.1.3
   H2O + cis-aconitate(3-) <=> isocitrate(3-)  (intracellular)
   Genes: BB1342 or BB1844 or BB1850 or BB3687
   KEGG R01900

2. isocitrate glyoxylate-lyase (succinate-forming), EC 4.1.3.1
   isocitrate(3-) <=> succinate(2-) + glyoxylate  (intracellular)
   Genes: BB3339
   KEGG R00479

3. L-Serine:glyoxylate aminotransferase, EC 2.6.1.45
   L-serine + glyoxylate <=> glycine + 3-hydroxypyruvate  (intracellular)
   Genes: BB4671 or BB0708 or BB4348 or MetaCyc_BB4671_MONOMER
   KEGG R00588

4. 5,10-Methylenetetrahydrofolate:glycine hydroxymethyltransferase, EC 2.1.2.1
   (6R)-5,10-methylenetetrahydrofolate + H2O + glycine <=> L-serine + (6S)-5,6,7,8-tetrahydrofolate  (intracellular)
   Genes: BB0708 or BB4348 or BB0854 or MetaCyc_BB4348_MONOMER or MetaCyc_BB0708_MONOMER
   KEGG R00945

5. 10-Formyltetrahydrofolate amidohydrolase, EC 3.5.1.10
   H2O + 10-formyltetrahydrofolate(2-) <=> H(+) + formate + (6S)-5,6,7,8-tetrahydrofolate  (intracellular)
   Genes: BB4045 or MetaCyc_BB4045_MONOMER
   KEGG R00944

6. N-Formyl-L-glutamate amidohydrolase, EC 3.5.1.68
   formate + L-glutamate <=> N-formyl-L-glutamate(2-) + H2O  (intracellular)
   Genes: BB4732 or MetaCyc_BB4732_MONOMER
   KEGG R00525

7. N-Formyl-L-kynurenine amidohydrolase, EC 3.5.1.9
   H(+) + L-kynurenine zwitterion + formate <=> N-formyl-L-kynurenine zwitterion + H2O  (intracellular)
   Genes: BB3259 or BB4423
   KEGG R01959

8. N,N-Dimethylformamide amidohydrolase, EC 3.5.1.56
   H2O + N,N-dimethylformamide <=> formate + dimethylaminium  (intracellular)
   Genes: BB2694
   KEGG R02509

9. Formamide amidohydrolase, EC 3.5.1.49
   formamide + H2O <=> NH4(+) + formate  (intracellular)
   Genes: BB1405 or MetaCyc_BB1405_MONOMER
   KEGG R00524

10. Formate:NAD+ oxidoreductase, EC 1.2.1.2
   formate + NAD(+) <=> NADH(2-) + CO(2)  (intracellular)
   Genes: BB1319 or BB1321 or BB1322 or BB1323 or BB1402 or BB2121 or BB2122 or BB2124 or MetaCyc_BB2121_MONOMER or MetaCyc_BB2124_MONOMER or MetaCyc_BB1319_MONOMER or MetaCyc_BB1321_MONOMER or MetaCyc_BB1322_MONOMER or MetaCyc_BB1323_MONOMER or MetaCyc_BB1402_MONOMER
   KEGG R00519

11. glycine synthase, EC 1.4.4.2, 1.8.1.4, 2.1.2.10
   glycine + (6S)-5,6,7,8-tetrahydrofolate + NAD(+) <=> NADH(2-) + CO(2) + NH4(+) + (6R)-5,10-methylenetetrahydrofolate  (intracellular)
   Genes: BB0855 or BB0854 or MetaCyc_BB2538_MONOMER
   KEGG R01221

12. glyoxylate carboxy-lyase (dimerizing; tartronate-semialdehyde-forming), EC 4.1.1.47
   H(+) + 2 glyoxylate <=> CO(2) + 2-hydroxy-3-oxopropanoate  (intracellular)
   Genes: MetaCyc_BB3887_MONOMER
   KEGG R00013

13. hydroxypyruvate aldose-ketose-isomerase, EC 5.3.1.22
   3-hydroxypyruvate <=> 2-hydroxy-3-oxopropanoate  (intracellular)
   Genes: BB2444
   KEGG R01394

14. (R)-Glycerate:NAD+ oxidoreductase, EC 1.1.1.-, 1.1.1.60
   H(+) + NADH(2-) + 2-hydroxy-3-oxopropanoate <=> D-glycerate + NAD(+)  (intracellular)
   Genes: BB4074 or MetaCyc_BB4074_MONOMER
   KEGG R01745

15. ATP:(R)-glycerate 3-phosphotransferase, EC 2.7.1.31
   H(+) + 3-phospho-D-glycerate + ADP <=> D-glycerate + ATP  (intracellular)
   Genes: BB4099 or MetaCyc_BB4099_MONOMER
   KEGG R01514

16. D-Glycerate:NAD+ 2-oxidoreductase, EC 1.1.1.26, 1.1.1.29, 1.1.1.79, 1.1.1.81
   H(+) + NADH(2-) + 3-hydroxypyruvate <=> D-glycerate + NAD(+)  (intracellular)
   Genes: BB1874
   KEGG R01388

17. D-Glycerate:NADP+ 2-oxidoreductase, EC 1.1.1.79, 1.1.1.81, 1.1.1.92
   H(+) + 3-hydroxypyruvate + NADPH <=> D-glycerate + NADP(+)  (intracellular)
   Genes: BB1874
   KEGG R01392

18. (R)-Glycerate:NADP+ oxidoreductase, EC 1.1.1.60
   H(+) + 2-hydroxy-3-oxopropanoate + NADPH <=> D-glycerate + NADP(+)  (intracellular)
   Genes: BB4074 or MetaCyc_BB4074_MONOMER
   KEGG R01747

19. glycolate:NADP+ oxidoreductase, EC 1.1.1.26, 1.1.1.79
   H(+) + NADPH + glyoxylate <=> glycolate + NADP(+)  (intracellular)
   Genes: BB1874 or BB1938 or BB1939 or BB1940
   KEGG R00465

20. Glycolate:oxygen 2-oxidoreductase, EC 1.1.3.-, 1.1.3.15
   hydrogen peroxide + glyoxylate <=> glycolate + dioxygen  (intracellular)
   Genes: BB1938 or BB1939 or BB1940 or BB1874
   KEGG R00475

21. 2-Phosphoglycolate phosphohydrolase, EC 3.1.3.18
   H2O + 2-phosphonatoglycolate(3-) <=> glycolate + phosphate  (intracellular)
   Genes: BB0250 or BB3476 or BB3767 or BB4625 or MetaCyc_BB4625_MONOMER or MetaCyc_BB3476_MONOMER
   KEGG R01334

22. Glycolate:NAD+ oxidoreductase, EC 1.1.1.26, 1.1.1.29, 1.1.1.79
   H(+) + NADH(2-) + glyoxylate <=> glycolate + NAD(+)  (intracellular)
   Genes: BB1874 or BB1938 or BB1939 or BB1940
   KEGG R00717

23. glycolate:acceptor 2-oxidoreductase, EC 1.1.99.14
   AH2 + glyoxylate <=> glycolate + an oxidized electron acceptor  (intracellular)
   Genes: BB1874 or BB1938 or BB1939 or BB1940 or MetaCyc_BB1938_MONOMER or MetaCyc_BB1939_MONOMER or MetaCyc_BB1940_MONOMER
   KEGG R00476

24. (S)-malate:NAD+ oxidoreductase, EC 1.1.1.299, 1.1.1.37, 1.1.1.38
   H(+) + NADH(2-) + oxaloacetate <=> NAD(+) + (S)-malate  (intracellular)
   Genes: BB3684 or MetaCyc_BB1997_MONOMER or MetaCyc_BB3684_MONOMER
   KEGG R00342

25. acetyl-CoA:glyoxylate C-acetyltransferase (thioester-hydrolysing, carboxymethyl-forming), EC 2.3.3.9, 4.1.3.2
   H2O + acetyl-CoA(4-) + glyoxylate <=> H(+) + CoA + (S)-malate  (intracellular)
   Genes: BB0095 or MetaCyc_BB0095_MONOMER
   KEGG R00472

26. meso-tartrate:NAD+ oxidoreductase, EC 1.1.1.93, 1.3.1.7
   H(+) + NADH(2-) + 2-hydroxy-3-oxosuccinate(2-) <=> (2R,3S)-tartrate + NAD(+)  (intracellular)
   Genes: BB1886 or BB4539 or MetaCyc_BB4539_MONOMER or MetaCyc_BB1886_MONOMER
   KEGG R02544, R02545

27. R06180, EC 1.1.1.93
   H(+) + NADH(2-) + 2-hydroxy-3-oxosuccinate(2-) <=> NAD(+) + L-tartrate  (intracellular)
   Genes: BB1886 or BB4539 or MetaCyc_BB4539_MONOMER or MetaCyc_BB1886_MONOMER
   KEGG R06180

28. D-Ribulose 1,5-bisphosphate oxygenase, EC 4.1.1.-, 4.1.1.39
   2 H(+) + 3-phospho-D-glycerate + 2-phosphonatoglycolate(3-) <=> D-ribulose 1,5-bisphosphate(4-) + dioxygen  (intracellular)
   Genes: BB1035 or BB1332 or BB2702 or BB3237
   KEGG R03140

29. hydrogen-peroxide:hydrogen-peroxide oxidoreductase, EC 1.11.1.21, 1.11.1.6
   2 H2O + dioxygen <=> 2 hydrogen peroxide  (intracellular)
   Genes: BB4994 or MetaCyc_BB4994_MONOMER
   KEGG R00009

30. (R)-3-Hydroxybutanoyl-CoA:NADP+ oxidoreductase, EC 1.1.1.36
   H(+) + acetoacetyl-CoA(4-) + NADPH <=> (R)-3-hydroxybutanoyl-CoA(4-) + NADP(+)  (intracellular)
   Genes: BB3595
   KEGG R01977

31. (3R)-3-Hydroxybutanoyl-CoA hydro-lyase, EC 1.1.1.36, 4.2.1.55
   H2O + crotonoyl-CoA(4-) <=> (R)-3-hydroxybutanoyl-CoA(4-)  (intracellular)
   Genes: BB4306 or MetaCyc_BB4614_MONOMER
   KEGG R03027

32. L-Glutamate:ammonia ligase (ADP-forming), EC 6.3.1.2
   H(+) + L-glutamine zwitterion + ADP + phosphate <=> NH4(+) + ATP + L-glutamate  (intracellular)
   Genes: BB2954 or MetaCyc_BB2954_MONOMER
   KEGG R00253

33. Glycine:2-oxoglutarate aminotransferase, EC 2.6.1.4, 2.6.1.44
   2-oxoglutarate + glycine <=> glyoxylate + L-glutamate  (intracellular)
   Genes: BB4671
   KEGG R00372

34. N-Formyl-L-methionine amidohydrolase, EC 3.5.1.31
   H2O + N-formyl-L-methioninate <=> formate + L-methionine zwitterion  (intracellular)
   Genes: MetaCyc_BB0247_MONOMER
   KEGG R00653

35. citrate hydro-lyase (cis-aconitate-forming), EC 4.2.1.3, 4.2.1.4
   H2O + cis-aconitate(3-) <=> citrate  (intracellular)
   Genes: BB1342 or BB1844 or BB1850 or BB3687 or MetaCyc_BB0566_MONOMER or MetaCyc_BB1342_MONOMER or MetaCyc_BB3687_MONOMER or MetaCyc_BB1844_MONOMER or MetaCyc_BB1850_MONOMER
   KEGG R01325

36. acetyl-CoA:oxaloacetate C-acetyltransferase (thioester-hydrolysing), EC 2.3.3.1, 2.3.3.3, 4.1.3.7
   H2O + acetyl-CoA(4-) + oxaloacetate <=> H(+) + CoA + citrate  (intracellular)
   Genes: BB2822 or BB3677 or BB0353 or BB0589 or BB2650 or BB2826 or BB3948 or BB4078 or MetaCyc_BB3677_MONOMER
   KEGG R00351

37. Acetyl-CoA:acetyl-CoA C-acetyltransferase, EC 2.3.1.16, 2.3.1.9
   CoA + acetoacetyl-CoA(4-) <=> 2 acetyl-CoA(4-)  (intracellular)
   Genes: BB0546 or BB0614 or BB1795 or BB2774 or BB3140 or BB3364 or BB3547 or BB4250 or BB4804 or BB4947
   KEGG R00238

Subsystem: Glyoxylate and dicarboxylate metabolism